gapfilled_cpd00001_c0 (C-CoMP-STC/GEM-mit1002): molybdenum cofactor biosynthesis
Organism: an organism or community that the file does not name
6 reactions and 5 genes.
The model file names no subsystems; reactions are grouped by the subsystem or pathway that their identifiers have in BiGG, VMH, KEGG or MetaCyc, so a group may be only a fragment of its pathway.

1. adenylyltransferase and sulfurtransferase MOCS3 (rxn21729_c0), EC 2.7.7.80
   PPi + Carboxyadenylated-MPT-synthases -> ATP + MPT-Synthases [c0]  (cytosol)
   Genes: 2247

2. thiocarboxylated molybdopterin synthase:cyclic pyranopterin monophosphate sulfurtransferase (rxn24830_c0), EC 2.8.1.12
   Molybdopterin + 2 MPT-Synthases [c0] -> H2O + 8-amino-2,12,12-trihydroxy-4,4a,5a,6,9,10,11,11a,12,12a-decahydro-[1,3,2]dioxaphosphinino[4',5':5,6]pyrano[3,2-g]pteridine 2-oxide + 2 Thiocarboxylated-MPT-synthases  (cytosol)
   Genes: 2243

3. rxn41896_c0, EC 2.8.1.12
   H2O + 8-amino-2,12,12-trihydroxy-4,4a,5a,6,9,10,11,11a,12,12a-decahydro-[1,3,2]dioxaphosphinino[4',5':5,6]pyrano[3,2-g]pteridine 2-oxide + 2 Thiocarboxylated-MPT-synthases <-> 4 H+ + Molybdopterin + 2 C-terminal Gly-Gly residue  (cytosol)
   Genes: 2243

4. rxn45996_c0, EC 4.6.1.17
   H2O + (8S)-3',8-cyclo-7,8-dihydroguanosine 5'-triphosphate <-> PPi + 8-amino-2,12,12-trihydroxy-4,4a,5a,6,9,10,11,11a,12,12a-decahydro-[1,3,2]dioxaphosphinino[4',5':5,6]pyrano[3,2-g]pteridine 2-oxide  (cytosol)
   Genes: 2245

5. rxn45425_c0, EC 4.1.99.22
   S-Adenosyl-L-methionine + GTP + A(H2) <-> L-Methionine + H+ + 5'-Deoxyadenosine + an oxidized electron carrier + (8S)-3',8-cyclo-7,8-dihydroguanosine 5'-triphosphate  (cytosol)
   Genes: 1351

6. adenylyl-molybdopterin:molybdate molybdate transferase (AMP-forming) (rxn16583_c0), EC 2.10.1.1
   H+ + Molybdate + 5'-O-{[({[(5aR,8R,9aR)-2-amino-4-oxo-6-sulfanyl-7-sulfido-3,5,5a,8,9a,10-hexahydro-4H-pyrano[3,2-g]pteridin-8-yl]methoxy}phosphinato)oxy]phosphinato}adenosine -> H2O + AMP + Mo-molybdopterin  (cytosol)
   Genes: 2147